1316414.3 (emmamglass/PATHGENN): Streptomycin biosynthesis
Organism: Enterococcus sp. HSIEG1
4 reactions and 17 genes.
The model file names no subsystems; reactions are grouped by the subsystem or pathway that their identifiers have in BiGG, VMH, KEGG or MetaCyc, so a group may be only a fragment of its pathway.
The model names genes by KEGG entries, such as eat:EAT1b_2794. These are probably homologs, not this organism's own genes.

reaction | equation | compartment | EC | gene rule | PMID
Myo-Inositol-1(Or 4)-Monophosphatase | Inositol 3-phosphate + H2O -> Phosphate + L-Inositol | cytosol | 3.1.3.25 | eat:EAT1b_2794 or ecas:ECBG_02166 | -
myo-Inositol:NAD+ 2-oxidoreductase | NAD + L-Inositol <-> 2-Inosose + NADH + H+ | cytosol | 1.1.1.18 | muh:HYN43_022425 | -
Hexokinase | ATP + D-Glucose <-> ADP + H+ + D-glucose-6-phosphate | cytosol | 2.7.1.1, 2.7.1.2 | lga:LGAS_0197 or myl:C3E77_01360 or miu:ABE85_02535 or jag:GJA_2998 or aqt:FN924_15425 or lim:L103DPR2_00083 or rix:RO1_11970 or pve:UC34_05890 or ljo:LJ_0195 or fmo:C4N19_01680 or brh:RBRH_01407 or leq:BCB68_08055 or ecas:ECBG_01852 | -
Dtdp-Glucose 4,6-Dehydratase | dTDPglucose -> dTDP-4-oxo-6-deoxy-D-glucose + H2O | cytosol | 4.2.1.46 | ate:Athe_0056 | -

Genes: eat:EAT1b_2794, ecas:ECBG_02166, lga:LGAS_0197, myl:C3E77_01360, miu:ABE85_02535, jag:GJA_2998, aqt:FN924_15425, lim:L103DPR2_00083, rix:RO1_11970, pve:UC34_05890, ljo:LJ_0195, fmo:C4N19_01680, brh:RBRH_01407, leq:BCB68_08055, ecas:ECBG_01852, ate:Athe_0056, muh:HYN43_022425